Biosynthesis of secondary metabolites - Burkholderia metallica (part 2 of 3)
KEGG pathway bmec01110
Organism: Burkholderia metallica (Prokaryotes > Bacteria > Betaproteobacteria > Burkholderia)
Derived from the reference map by orthology, which does not show that the pathway is active here.

## Trehalose biosynthesis, D-glucose-1P => trehalose (module M00565, partly present)
5. Maltodextrin <=> 1-alpha-D-[(1->4)-alpha-D-Glucosyl](n-1)-alpha-D-glucopyranoside (R01824, EC 5.4.99.15). Catalysed by (1->4)-alpha-D-glucan 1-alpha-D-glucosylmutase: WJ16_18120.
6. 1-alpha-D-[(1->4)-alpha-D-Glucosyl](n-1)-alpha-D-glucopyranoside <=> alpha,alpha-Trehalose. 1-alpha-D-[(1->4)-alpha-D-Glucosyl](n-1)-alpha-D-glucopyranoside + H2O <=> alpha,alpha-Trehalose + Maltodextrin (R11256, EC 3.2.1.141). Catalysed by maltooligosyltrehalose trehalohydrolase: WJ16_18130.

## C10-C20 isoprenoid biosynthesis, bacteria (module M00364, partly present)
1. Dimethylallyl diphosphate + Isopentenyl diphosphate <=> Geranyl diphosphate. Dimethylallyl diphosphate + Isopentenyl diphosphate <=> Diphosphate + Geranyl diphosphate (R01658, EC 2.5.1.1). Catalysed by farnesyl diphosphate synthase: WJ16_23510.
2. Geranyl diphosphate + Isopentenyl diphosphate <=> trans,trans-Farnesyl diphosphate. Geranyl diphosphate + Isopentenyl diphosphate <=> Diphosphate + trans,trans-Farnesyl diphosphate (R02003, EC 2.5.1.10). Catalysed by farnesyl diphosphate synthase: WJ16_23510.
3. trans,trans-Farnesyl diphosphate + Isopentenyl diphosphate <=> Geranylgeranyl diphosphate. Reaction R02061. No gene is listed for this step.

## Further reactions
  trans,trans-Farnesyl diphosphate <=> Presqualene diphosphate. 2 trans,trans-Farnesyl diphosphate <=> Diphosphate + Presqualene diphosphate (R00702, EC 2.5.1.21). Catalysed by farnesyl-diphosphate farnesyltransferase: WJ16_25375.
  Presqualene diphosphate <=> Squalene. Presqualene diphosphate + NADPH + H+ <=> Diphosphate + Squalene + NADP+ (R02872, EC 2.5.1.21). Catalysed by farnesyl-diphosphate farnesyltransferase: WJ16_25375.
  3-Oxo-OPC8-CoA <=> OPC6-CoA. OPC6-CoA + Acetyl-CoA <=> CoA + 3-Oxo-OPC8-CoA (R07891, EC 2.3.1.16). Catalysed by acetyl-CoA acyltransferase: WJ16_09750, WJ16_20025, WJ16_26840, WJ16_26870, WJ16_13950.
  3-Oxo-OPC6-CoA <=> OPC4-CoA. OPC4-CoA + Acetyl-CoA <=> CoA + 3-Oxo-OPC6-CoA (R07895, EC 2.3.1.16). Catalysed by acetyl-CoA acyltransferase: WJ16_09750, WJ16_20025, WJ16_26840, WJ16_26870, WJ16_13950.
  3-Oxo-OPC4-CoA <=> (+)-7-Isojasmonic acid CoA. (+)-7-Isojasmonic acid CoA + Acetyl-CoA <=> CoA + 3-Oxo-OPC4-CoA (R07899, EC 2.3.1.16). Catalysed by acetyl-CoA acyltransferase: WJ16_09750, WJ16_20025, WJ16_26840, WJ16_26870, WJ16_13950.
  Geranylgeranyl diphosphate <=> Prephytoene diphosphate. 2 Geranylgeranyl diphosphate <=> Diphosphate + Prephytoene diphosphate (R02065, EC 2.5.1.32). Catalysed by 15-cis-phytoene synthase: WJ16_09915.
  Prephytoene diphosphate <=> 15-cis-Phytoene. Prephytoene diphosphate <=> Diphosphate + 15-cis-Phytoene (R04218, EC 2.5.1.32). Catalysed by 15-cis-phytoene synthase: WJ16_09915.
  Acetyl-CoA <=> Acetoacetyl-CoA. 2 Acetyl-CoA <=> CoA + Acetoacetyl-CoA (R00238, EC 2.3.1.16, 2.3.1.9). Catalysed by acetyl-CoA C-acetyltransferase: WJ16_09175, WJ16_09750, WJ16_14120, WJ16_16600, WJ16_17320, WJ16_20025, WJ16_26840, WJ16_26870; acetyl-CoA acyltransferase: WJ16_09750, WJ16_20025, WJ16_26840, WJ16_26870, WJ16_13950.
  trans-Anhydromevalonate 5-phosphate <=> Isopentenyl phosphate. trans-Anhydromevalonate 5-phosphate <=> Isopentenyl phosphate + CO2 (R12895, EC 4.1.1.126). Catalysed by flavin prenyltransferase: WJ16_02135, WJ16_29680.
  Chorismate <=> Isochorismate (R01717, EC 5.4.4.2). Catalysed by isochorismate synthase: WJ16_09010.
  2-Phosphoglycolate <=> Glycolate. 2-Phosphoglycolate + H2O <=> Glycolate + Orthophosphate (R01334, EC 3.1.3.18). Catalysed by phosphoglycolate phosphatase: WJ16_02270, WJ16_05215, WJ16_28300, WJ16_28980.
  Glycolate + Oxygen <=> Glyoxylate + Hydrogen peroxide (R00475, EC 1.1.3.15). Catalysed by glycolate dehydrogenase FAD-linked subunit: WJ16_03275; glycolate dehydrogenase FAD-binding subunit: glcE (WJ16_03270); glycolate dehydrogenase iron-sulfur subunit: glcF (WJ16_03265).
  Hydrogen peroxide <=> Oxygen. 2 Hydrogen peroxide <=> Oxygen + 2 H2O (R00009, EC 1.11.1.6). Catalysed by catalase: WJ16_00065, katE (WJ16_17045), WJ16_23590.
  Glyoxylate + L-Glutamate <=> 2-Oxoglutarate + Glycine. Glycine + 2-Oxoglutarate <=> Glyoxylate + L-Glutamate (R00372, EC 2.6.1.-). Catalysed by 2-aminoadipate transaminase: WJ16_12195, WJ16_21645.
  Glycine <=> L-Serine. 5,10-Methylenetetrahydrofolate + Glycine + H2O <=> Tetrahydrofolate + L-Serine (R00945, EC 2.1.2.1). Catalysed by glycine hydroxymethyltransferase: glyA (WJ16_03655), WJ16_17640, glyA (WJ16_29965).
  Hydroxypyruvate <=> D-Glycerate. D-Glycerate + NAD+ <=> Hydroxypyruvate + NADH + H+ (R01388, EC 1.1.1.29, 1.1.1.81). Catalysed by glycerate dehydrogenase: WJ16_08510; glyoxylate/hydroxypyruvate/2-ketogluconate reductase: WJ16_05170, WJ16_08820; glyoxylate/hydroxypyruvate reductase: WJ16_15020, WJ16_26355.
  Hydroxypyruvate <=> D-Glycerate. D-Glycerate + NADP+ <=> Hydroxypyruvate + NADPH + H+ (R01392, EC 1.1.1.79, 1.1.1.81). Catalysed by glyoxylate/hydroxypyruvate/2-ketogluconate reductase: WJ16_05170, WJ16_08820; glyoxylate/hydroxypyruvate reductase: WJ16_15020, WJ16_26355.
  Glycine <=> Ammonia. Glycine + Tetrahydrofolate + NAD+ <=> 5,10-Methylenetetrahydrofolate + Ammonia + CO2 + NADH + H+ (R01221, EC 1.4.1.27). Catalysed by glycine cleavage system P protein (glycine dehydrogenase): WJ16_00715; dihydrolipoyl dehydrogenase: WJ16_05855, WJ16_07305, WJ16_11010; glycine cleavage system T protein (aminomethyltransferase): WJ16_00725; glycine cleavage system H protein: WJ16_00720.
  Demethylmenaquinol <=> Menaquinol. Demethylmenaquinol + S-Adenosyl-L-methionine <=> Menaquinol + S-Adenosyl-L-homocysteine (R09736, EC 2.1.1.163). Catalysed by demethylmenaquinone methyltransferase / 2-methoxy-6-polyprenyl-1,4-benzoquinol methylase: WJ16_14015.
  3,4-Dihydroxy-L-phenylalanine <=> 4,5-seco-Dopa. 3,4-Dihydroxy-L-phenylalanine + Oxygen <=> 4,5-seco-Dopa (R08836, EC 1.13.11.-). Catalysed by 4,5-DOPA dioxygenase extradiol: WJ16_02130.
  D-Fructose 6-phosphate <=> D-Mannose 6-phosphate. D-Mannose 6-phosphate <=> D-Fructose 6-phosphate (R00772, EC 5.3.1.8). Catalysed by mannose-1-phosphate guanylyltransferase / mannose-6-phosphate isomerase: WJ16_03450, WJ16_04050, cpsB (WJ16_23235), WJ16_25100.
  D-Mannose 6-phosphate <=> D-Mannose 1-phosphate (R01818, EC 5.4.2.8). Catalysed by phosphomannomutase / phosphoglucomutase: WJ16_04115.
  D-Mannose 1-phosphate <=> GDP-mannose. GTP + D-Mannose 1-phosphate <=> Diphosphate + GDP-mannose (R00885, EC 2.7.7.13). Catalysed by mannose-1-phosphate guanylyltransferase / mannose-6-phosphate isomerase: WJ16_03450, WJ16_04050, cpsB, WJ16_25100.
  Tetracycline <=> Chlortetracycline. Tetracycline + FADH2 + Cl- + Oxygen + H+ <=> Chlortetracycline + FAD + 2 H2O (R11478, EC 1.14.19.49). Catalysed by tetracycline 7-halogenase / FADH2 O2-dependent halogenase: WJ16_17190.
  Uroporphyrinogen III <=> Precorrin 2. 2 S-Adenosyl-L-methionine + Uroporphyrinogen III <=> 2 S-Adenosyl-L-homocysteine + Precorrin 2 (R03194, EC 2.1.1.107). Catalysed by uroporphyrin-III C-methyltransferase: WJ16_08290, WJ16_12700, WJ16_27185; uroporphyrinogen III methyltransferase / synthase: WJ16_12470.
  Anthraniloyl-CoA <=> 2-Methylquinolin-4-ol. Anthraniloyl-CoA + 2 Malonyl-CoA <=> 2-Methylquinolin-4-ol + 3 CO2 + 3 CoA (R12049, EC 2.3.1.-). Catalysed by acyl carrier protein: WJ16_05270.
  Indoleglycerol phosphate <=> Indole. Indoleglycerol phosphate <=> Indole + D-Glyceraldehyde 3-phosphate (R02340, EC 4.2.1.20). Catalysed by tryptophan synthase alpha chain: WJ16_23910; tryptophan synthase beta chain: WJ16_23900.
  L-Methionine <=> S-Adenosyl-L-methionine. Orthophosphate + Diphosphate + S-Adenosyl-L-methionine <=> ATP + L-Methionine + H2O (R00177, EC 2.5.1.6). Catalysed by S-adenosylmethionine synthetase: WJ16_15625.
  L-4-Hydroxyphenylglycine + L-Arginine + L-Serine <=> Nocardicin G. 5 ATP + 3 L-4-Hydroxyphenylglycine + L-Arginine + L-Serine + H2O <=> 5 AMP + 5 Diphosphate + Nocardicin G + L-4-Hydroxyphenylglycyl-L-arginine (R10880). Catalysed by MbtH protein: WJ16_08185, WJ16_32125.
  Phosphoenolpyruvate <=> 3-Phosphonopyruvate (R00661, EC 5.4.2.9). Catalysed by phosphoenolpyruvate phosphomutase: WJ16_24710.
  3-Phosphonopyruvate <=> Phosphonoacetaldehyde. 3-Phosphonopyruvate <=> Phosphonoacetaldehyde + CO2 (R04053, EC 4.1.1.82). Catalysed by phosphonopyruvate decarboxylase: WJ16_24705.
  L-Serine <=> O-Acetyl-L-serine. L-Serine + Acetyl-CoA <=> O-Acetyl-L-serine + CoA (R00586, EC 2.3.1.30). Catalysed by serine O-acetyltransferase: WJ16_10735, WJ16_20140, WJ16_21705.
  N6-Hydroxy-L-lysine <=> N6-Acetyl-N6-hydroxy-L-lysine. Acetyl-CoA + N6-Hydroxy-L-lysine <=> CoA + N6-Acetyl-N6-hydroxy-L-lysine (R03168, EC 2.3.1.102). Catalysed by acetyl CoA:N6-hydroxylysine acetyl transferase: WJ16_08230, WJ16_08250.
  Prephenate <=> L-Arogenate. Oxaloacetate + L-Arogenate <=> L-Aspartate + Prephenate (R01731, EC 2.6.1.57). Catalysed by aromatic-amino-acid transaminase: WJ16_11480, WJ16_25755.
  L-Arogenate <=> L-Phenylalanine. L-Arogenate <=> L-Phenylalanine + H2O + CO2 (R00691, EC 4.2.1.51, 4.2.1.91). Catalysed by cyclohexadienyl dehydratase: WJ16_00545; chorismate mutase / prephenate dehydratase: WJ16_04860.
  3-Dehydroshikimate <=> 3,4-Dihydroxybenzoate. 3-Dehydroshikimate <=> 3,4-Dihydroxybenzoate + H2O (R01627, EC 4.2.1.118). Catalysed by 3-dehydroshikimate dehydratase: WJ16_31050.
  L-Glutamate + L-Cysteine => gamma-L-Glutamyl-L-cysteine. ATP + L-Glutamate + L-Cysteine <=> ADP + Orthophosphate + gamma-L-Glutamyl-L-cysteine (R00894, EC 6.3.2.2). Catalysed by glutamate---cysteine ligase: WJ16_08630, WJ16_14585, WJ16_15995.
  L-Histidine => Hercynine. L-Histidine + 3 S-Adenosyl-L-methionine + H+ <=> Hercynine + 3 S-Adenosyl-L-homocysteine (R01169, EC 2.1.1.44). Catalysed by L-histidine Nalpha-methyltransferase: WJ16_00135.
  trans,trans-Farnesyl diphosphate <=> di-trans,poly-cis-Undecaprenyl diphosphate. trans,trans-Farnesyl diphosphate + 8 Isopentenyl diphosphate <=> di-trans,poly-cis-Undecaprenyl diphosphate + 8 Diphosphate (R06447, EC 2.5.1.31). Catalysed by undecaprenyl diphosphate synthase: WJ16_10345.
  trans,trans-Farnesyl diphosphate <=> all-trans-Octaprenyl diphosphate. trans,trans-Farnesyl diphosphate + 5 Isopentenyl diphosphate <=> all-trans-Octaprenyl diphosphate + 5 Diphosphate (R09248, EC 2.5.1.90). Catalysed by octaprenyl-diphosphate synthase: WJ16_02525.
  S-Farnesyl protein <=> Protein C-terminal S-farnesyl-L-cysteine. S-Farnesyl protein + H2O <=> Protein C-terminal S-farnesyl-L-cysteine + Peptide (R09845, EC 3.4.24.84). Catalysed by STE24 endopeptidase: WJ16_05035.
  Acyl-carrier protein + Malonyl-CoA <=> Malonyl-[acyl-carrier protein]. Malonyl-CoA + Acyl-carrier protein <=> CoA + Malonyl-[acyl-carrier protein] (R01626, EC 2.3.1.39). Catalysed by [acyl-carrier-protein] S-malonyltransferase: WJ16_05260, WJ16_06040.
  Acetyl-CoA <=> Malonyl-CoA. ATP + Acetyl-CoA + HCO3- <=> ADP + Orthophosphate + Malonyl-CoA (R00742, EC 6.4.1.2). Catalysed by acetyl-CoA carboxylase, biotin carboxylase subunit: WJ16_02635; acetyl-CoA carboxylase carboxyl transferase subunit alpha: WJ16_10700; acetyl-CoA carboxylase carboxyl transferase subunit beta: WJ16_23915; acetyl-CoA carboxylase biotin carboxyl carrier protein: WJ16_02640.
  Acetaldehyde <=> Acetate. Acetaldehyde + NAD+ + H2O <=> Acetate + NADH + H+ (R00710, EC 1.2.1.3). Catalysed by aldehyde dehydrogenase (NAD+): WJ16_08955, WJ16_12450, WJ16_19400, WJ16_19460, WJ16_21300, WJ16_26300.
  Acetate <=> Acetyl-CoA. ATP + Acetate + CoA <=> AMP + Diphosphate + Acetyl-CoA (R00235, EC 6.2.1.1). Catalysed by acetyl-CoA synthetase: WJ16_06275, WJ16_11385, WJ16_16590, WJ16_29435, WJ16_30235.
  Propanoyl-CoA + Acetyl-CoA <=> 2-Methylacetoacetyl-CoA. Propanoyl-CoA + Acetyl-CoA <=> CoA + 2-Methylacetoacetyl-CoA (R00927, EC 2.3.1.16). Catalysed by acetyl-CoA acyltransferase: WJ16_09750, WJ16_20025, WJ16_26840, WJ16_26870, WJ16_13950.
  cis-beta-D-Glucosyl-2-hydroxycinnamate <=> cis-2-Hydroxycinnamate. cis-beta-D-Glucosyl-2-hydroxycinnamate + H2O <=> cis-2-Hydroxycinnamate + D-Glucose (R04998, EC 3.2.1.21). Catalysed by beta-glucosidase: WJ16_16765, WJ16_25040.
  Acetaldehyde <=> Acetate. Acetaldehyde + NADP+ + H2O <=> Acetate + NADPH + H+ (R00711, EC 1.2.1.-). Catalysed by aldehyde dehydrogenase: WJ16_00670.
  Malonyl-CoA <=> Dodecanoyl-[acyl-carrier protein]. Malonyl-CoA + Acetyl-CoA <=> Dodecanoyl-[acyl-carrier protein] (R11671). Catalysed by 3-oxoacyl-[acyl-carrier protein] reductase: fabG (WJ16_05265), WJ16_06850, WJ16_11915, WJ16_12290, fabG (WJ16_12455), WJ16_12750, WJ16_17845, WJ16_21855, WJ16_22190, WJ16_26850, WJ16_28610; [acyl-carrier-protein] S-malonyltransferase: WJ16_05260, WJ16_06040.
  L-Aspartate <=> Oxaloacetate. L-Aspartate + 2-Oxoglutarate <=> Oxaloacetate + L-Glutamate (R00355, EC 2.6.1.1). Catalysed by aspartate aminotransferase: WJ16_18635.
  Pyruvate <=> Phosphoenolpyruvate. ATP + Pyruvate + H2O <=> AMP + Phosphoenolpyruvate + Orthophosphate (R00199, EC 2.7.9.2). Catalysed by pyruvate, water dikinase: WJ16_10280.
  Pyruvate <=> Phosphoenolpyruvate. ATP + Pyruvate <=> ADP + Phosphoenolpyruvate (R00200, EC 2.7.1.40). Catalysed by pyruvate kinase: WJ16_13475.
  Pyruvate <=> Acetyl-CoA. Pyruvate + CoA + NAD+ <=> Acetyl-CoA + CO2 + NADH + H+ (R00209, EC 1.2.1.104). Catalysed by pyruvate dehydrogenase E1 component: aceE (WJ16_11020); dihydrolipoyl dehydrogenase: WJ16_05855, WJ16_07305, WJ16_11010; pyruvate dehydrogenase E2 component (dihydrolipoyllysine-residue acetyltransferase): WJ16_09415, WJ16_11015.
  Oxaloacetate <=> Phosphoenolpyruvate. GTP + Oxaloacetate <=> GDP + Phosphoenolpyruvate + CO2 (R00431, EC 4.1.1.32). Catalysed by phosphoenolpyruvate carboxykinase (GTP): WJ16_26570.
  Oxaloacetate <=> Phosphoenolpyruvate. ITP + Oxaloacetate <=> IDP + Phosphoenolpyruvate + CO2 (R00726, EC 4.1.1.32). Catalysed by phosphoenolpyruvate carboxykinase (GTP): WJ16_26570.
  4-Coumarate <=> 4-Hydroxystyrene. 4-Coumarate <=> 4-Hydroxystyrene + CO2 (R02952, EC 4.1.1.102). Catalysed by flavin prenyltransferase: WJ16_02135, WJ16_29680.
  Feruloyl-CoA <=> 4-Hydroxy-3-methoxyphenyl-beta-hydroxypropanoyl-CoA. Feruloyl-CoA + H2O <=> 4-Hydroxy-3-methoxyphenyl-beta-hydroxypropanoyl-CoA (R05772, EC 4.1.2.61). Catalysed by feruloyl-CoA hydratase/lyase: WJ16_32335.
  4-Hydroxy-3-methoxyphenyl-beta-hydroxypropanoyl-CoA <=> 4-Hydroxy-3-methoxy-benzaldehyde. 4-Hydroxy-3-methoxyphenyl-beta-hydroxypropanoyl-CoA <=> 4-Hydroxy-3-methoxy-benzaldehyde + Acetyl-CoA (R05773, EC 4.1.2.61). Catalysed by feruloyl-CoA hydratase/lyase: WJ16_32335.
  Sinapyl alcohol <=> Syringyl lignin (R03919, EC 1.11.1.21). Catalysed by catalase-peroxidase: WJ16_03240, WJ16_16250.
  Dopamine <=> 3,4-Dihydroxyphenylacetaldehyde. Dopamine + H2O + Oxygen <=> 3,4-Dihydroxyphenylacetaldehyde + Ammonia + Hydrogen peroxide (R04300, EC 1.4.3.4). Catalysed by monoamine oxidase: WJ16_28370, WJ16_28380.
  L-Tyrosine <=> 3-(4-Hydroxyphenyl)pyruvate. L-Tyrosine + 2-Oxoglutarate <=> 3-(4-Hydroxyphenyl)pyruvate + L-Glutamate (R00734, EC 2.6.1.1, 2.6.1.57, 2.6.1.9). Catalysed by aspartate aminotransferase: WJ16_18635; histidinol-phosphate aminotransferase: WJ16_01765, WJ16_14295; aromatic-amino-acid transaminase: WJ16_11480, WJ16_25755.
  Coniferyl alcohol <=> Guaiacyl lignin (R02596, EC 1.11.1.21). Catalysed by catalase-peroxidase: WJ16_03240, WJ16_16250.
  4-Coumaryl alcohol <=> p-Hydroxyphenyl lignin (R04007, EC 1.11.1.21). Catalysed by catalase-peroxidase: WJ16_03240, WJ16_16250.
  Isopentenyl diphosphate + Geranyl diphosphate <=> 2-cis,6-trans-Farnesyl diphosphate. Geranyl diphosphate + Isopentenyl diphosphate <=> 2-cis,6-trans-Farnesyl diphosphate + Diphosphate (R08528, EC 2.5.1.68). Catalysed by short-chain Z-isoprenyl diphosphate synthase: WJ16_28400, WJ16_28955.
  Dimethylallyl diphosphate <=> tRNA containing 6-isopentenyladenosine. Dimethylallyl diphosphate + tRNA adenine <=> Diphosphate + tRNA containing 6-isopentenyladenosine (R01122, EC 2.5.1.75). Catalysed by tRNA dimethylallyltransferase: WJ16_03435.
  Dimethylallyl diphosphate <=> 1-Hydroxy-2-methyl-2-butenyl 4-diphosphate. Dimethylallyl diphosphate + 2 Oxidized ferredoxin + H2O <=> 1-Hydroxy-2-methyl-2-butenyl 4-diphosphate + 2 Reduced ferredoxin + 2 H+ (R08210, EC 1.17.7.4). Catalysed by 4-hydroxy-3-methylbut-2-en-1-yl diphosphate reductase: ispH, WJ16_32045.
  Menaquinone <=> Menaquinol. Menaquinone + H+ + NADH <=> Menaquinol + NAD+ (R02964, EC 1.6.5.2). Catalysed by NAD(P)H dehydrogenase (quinone): WJ16_22895; NAD(P)H dehydrogenase (quinone): WJ16_01165, WJ16_07030, WJ16_19605; NAD(P)H dehydrogenase (quinone): WJ16_20610, WJ16_26620.
  Isochorismate <=> (2S,3S)-2,3-Dihydro-2,3-dihydroxybenzoate. Isochorismate + H2O <=> (2S,3S)-2,3-Dihydro-2,3-dihydroxybenzoate + Pyruvate (R03037, EC 3.3.2.1). Catalysed by bifunctional isochorismate lyase / aryl carrier protein: WJ16_09000.
  (2S,3S)-2,3-Dihydro-2,3-dihydroxybenzoate <=> 2,3-Dihydroxybenzoate. (2S,3S)-2,3-Dihydro-2,3-dihydroxybenzoate + NAD+ <=> 2,3-Dihydroxybenzoate + NADH + H+ (R01505, EC 1.3.1.28). Catalysed by 2,3-dihydro-2,3-dihydroxybenzoate dehydrogenase: WJ16_08985.
  2,3-Dihydroxybenzoate <=> Enterochelin. 6 ATP + 3 2,3-Dihydroxybenzoate + 3 L-Serine <=> Enterochelin + 6 AMP + 6 Diphosphate (R07644, EC 6.3.2.14). Catalysed by bifunctional isochorismate lyase / aryl carrier protein: WJ16_09000; 2,3-dihydroxybenzoate---[aryl-carrier protein] ligase: entE (WJ16_09005).
  Phylloquinol <=> Phylloquinone. Phylloquinone + NADH + H+ <=> Phylloquinol + NAD+ (R03816, EC 1.6.5.2). Catalysed by NAD(P)H dehydrogenase (quinone): WJ16_22895; NAD(P)H dehydrogenase (quinone): WJ16_01165, WJ16_07030, WJ16_19605; NAD(P)H dehydrogenase (quinone): WJ16_20610, WJ16_26620.
  Diacetyl <=> (S)-Acetoin. Diacetyl + NADH + H+ <=> (S)-Acetoin + NAD+ (R09078, EC 1.1.1.304). Catalysed by meso-butanediol dehydrogenase / (S,S)-butanediol dehydrogenase / diacetyl reductase: WJ16_09430; meso-butanediol dehydrogenase / (S,S)-butanediol dehydrogenase / diacetyl reductase: WJ16_26580, WJ16_28520.
  L-Valine <=> 3-Methyl-2-oxobutanoic acid. L-Valine + Pyruvate <=> 3-Methyl-2-oxobutanoic acid + L-Alanine (R01215, EC 2.6.1.66). Catalysed by alanine-synthesizing transaminase: WJ16_09505.
  2-Oxoglutarate <=> Succinyl-CoA. 2-Oxoglutarate + CoA + NAD+ <=> Succinyl-CoA + CO2 + NADH + H+ (R08549, EC 1.2.1.105). Catalysed by 2-oxoglutarate dehydrogenase E1 component: sucA (WJ16_07295); dihydrolipoyl dehydrogenase: WJ16_05855, WJ16_07305, WJ16_11010; 2-oxoglutarate dehydrogenase E2 component (dihydrolipoamide succinyltransferase): WJ16_07300.
  L-Glutamate <=> 2-Oxoglutarate. 2 L-Glutamate + NADP+ <=> L-Glutamine + 2-Oxoglutarate + NADPH + H+ (R00114, EC 1.4.1.13). Catalysed by glutamate synthase (NADPH) large chain: WJ16_01640; glutamate synthase (NADPH) small chain: gltD (WJ16_01645).
  L-Glutamate <=> L-Glutamyl 5-phosphate. ATP + L-Glutamate <=> ADP + L-Glutamyl 5-phosphate (R00239, EC 2.7.2.11). Catalysed by glutamate 5-kinase: WJ16_02545.
  L-Glutamate <=> N-Acetyl-L-glutamate. Acetyl-CoA + L-Glutamate <=> CoA + N-Acetyl-L-glutamate (R00259, EC 2.3.1.1). Catalysed by glutamate N-acetyltransferase / amino-acid N-acetyltransferase: argJ (WJ16_02470); amino-acid N-acetyltransferase: WJ16_11115.
  N-Acetyl-L-glutamate <=> N-Acetyl-L-glutamate 5-phosphate. ATP + N-Acetyl-L-glutamate <=> ADP + N-Acetyl-L-glutamate 5-phosphate (R02649, EC 2.7.2.8). Catalysed by acetylglutamate kinase: WJ16_15695, WJ16_21725.
  Uroporphyrinogen I <=> Coproporphyrinogen I. Uroporphyrinogen I <=> Coproporphyrinogen I + 4 CO2 (R04972, EC 4.1.1.37). Catalysed by uroporphyrinogen decarboxylase: WJ16_00550.
  Protoporphyrin <=> Magnesium protoporphyrin. ATP + Protoporphyrin + Magnesium cation + H2O <=> ADP + Orthophosphate + Magnesium protoporphyrin + 2 H+ (R03877, EC 6.6.1.1). Catalysed by magnesium chelatase subunit I: WJ16_08305.
  Heme <=> Heme O. Heme + H2O + trans,trans-Farnesyl diphosphate <=> Heme O + Diphosphate (R07411, EC 2.5.1.141). Catalysed by heme o synthase: WJ16_14455.
  Heme O <=> Heme A. Heme O + H2O + 2 Acceptor <=> Heme A + 2 Reduced acceptor (R07412, EC 1.17.99.9). Catalysed by heme a synthase: WJ16_14460.
  Heme <=> Biliverdin-IX-delta. Heme + 3 Reduced acceptor + 3 Oxygen <=> Biliverdin-IX-delta + CO + Fe2+ + 3 Acceptor + 3 H2O (R11816, EC 1.14.99.58). Catalysed by heme oxygenase (biliverdin-IX-beta and delta-forming): WJ16_01010.
  3-Phospho-D-glycerate <=> 3-Phospho-D-glyceroyl phosphate. ATP + 3-Phospho-D-glycerate <=> ADP + 3-Phospho-D-glyceroyl phosphate (R01512, EC 2.7.2.3). Catalysed by phosphoglycerate kinase: WJ16_13480.
  3-Phospho-D-glycerate <=> 3-Phosphonooxypyruvate. 3-Phospho-D-glycerate + NAD+ <=> 3-Phosphonooxypyruvate + NADH + H+ (R01513, EC 1.1.1.95). Catalysed by D-3-phosphoglycerate dehydrogenase / 2-oxoglutarate reductase: WJ16_15885, WJ16_18615, WJ16_27330.
  L-Serine <=> Pyruvate. L-Serine <=> Pyruvate + Ammonia (R00220, EC 4.3.1.17, 4.3.1.19). Catalysed by L-serine dehydratase: WJ16_00705, WJ16_30420; threonine dehydratase: WJ16_09975, WJ16_14035; L-serine/L-threonine ammonia-lyase: WJ16_05950.
  L-Serine <=> O-Phospho-L-serine. O-Phospho-L-serine + H2O <=> L-Serine + Orthophosphate (R00582, EC 3.1.3.3). Catalysed by phosphoserine phosphatase: WJ16_09125.
  O-Phospho-L-serine <=> 3-Phosphonooxypyruvate. O-Phospho-L-serine + 2-Oxoglutarate <=> 3-Phosphonooxypyruvate + L-Glutamate (R04173, EC 2.6.1.52). Catalysed by phosphoserine aminotransferase: WJ16_04855.
  L-Cystathionine <=> L-Homocysteine. L-Cystathionine + H2O <=> L-Homocysteine + Ammonia + Pyruvate (R01286, EC 4.4.1.13). Catalysed by cysteine-S-conjugate beta-lyase: WJ16_08675, WJ16_09130.
  L-Homocysteine <=> L-Methionine. 5-Methyltetrahydrofolate + L-Homocysteine <=> Tetrahydrofolate + L-Methionine (R00946, EC 2.1.1.13). Catalysed by 5-methyltetrahydrofolate--homocysteine methyltransferase: WJ16_14835, WJ16_14840.
  2-(2'-Methylthio)ethylmalic acid <=> 3-(2'-Methylthio)ethylmalic acid (R08620, EC 4.2.1.170). Catalysed by 3-isopropylmalate/(R)-2-methylmalate dehydratase large subunit: WJ16_23850.
  2-Oxo-5-methylthiopentanoic acid <=> Homomethionine. 2-Oxo-5-methylthiopentanoic acid + L-Amino acid <=> Homomethionine + 2-Oxo acid (R08622, EC 2.6.1.-). Catalysed by branched-chain amino acid aminotransferase: WJ16_13495.
  L-Homocysteine <=> L-Methionine. 5-Methyltetrahydropteroyltri-L-glutamate + L-Homocysteine <=> Tetrahydropteroyltri-L-glutamate + L-Methionine (R04405, EC 2.1.1.14). Catalysed by 5-methyltetrahydropteroyltriglutamate--homocysteine methyltransferase: WJ16_19205.
  D-Glycerate <=> 2-Phospho-D-glycerate. D-Glycerate + ATP <=> 2-Phospho-D-glycerate + ADP (R08572, EC 2.7.1.165). Catalysed by glycerate 2-kinase: WJ16_09865.
  2-Phospho-D-glycerate <=> Phosphoenolpyruvate. 2-Phospho-D-glycerate <=> Phosphoenolpyruvate + H2O (R00658, EC 4.2.1.11). Catalysed by enolase 1/2/3: eno (WJ16_10865).
  2-Phospho-D-glycerate <=> 3-Phospho-D-glycerate (R01518, EC 5.4.2.11). Catalysed by 2,3-bisphosphoglycerate-dependent phosphoglycerate mutase: gpmA (WJ16_14550); 2,3-bisphosphoglycerate-dependent phosphoglycerate mutase: WJ16_03040.
  Ammonia <=> L-Glutamine. L-Glutamine + H2O <=> L-Glutamate + Ammonia (R00256, EC 3.5.1.2, 6.3.5.5). Catalysed by glutaminase: WJ16_29340; carbamoyl-phosphate synthase large subunit: carB; carbamoyl-phosphate synthase small subunit: WJ16_06110.
  L-Proline <=> (S)-1-Pyrroline-5-carboxylate. L-Proline + NAD+ <=> (S)-1-Pyrroline-5-carboxylate + NADH + H+ (R01248, EC 1.5.1.2). Catalysed by pyrroline-5-carboxylate reductase: WJ16_03255.
  L-Proline <=> (S)-1-Pyrroline-5-carboxylate. L-Proline + NADP+ <=> (S)-1-Pyrroline-5-carboxylate + NADPH + H+ (R01251, EC 1.5.1.2). Catalysed by pyrroline-5-carboxylate reductase: WJ16_03255.
  L-Proline <=> (S)-1-Pyrroline-5-carboxylate. L-Proline + Quinone <=> (S)-1-Pyrroline-5-carboxylate + Hydroquinone (R01253, EC 1.5.5.2). Catalysed by RHH-type transcriptional regulator, proline utilization regulon repressor / proline dehydrogenase / delta 1-pyrroline-5-carboxylate dehydrogenase: putA (WJ16_00560).
  ATP + Glycerol <=> ADP + sn-Glycerol 3-phosphate (R00847, EC 2.7.1.30). Catalysed by glycerol kinase: glpK (WJ16_13755).
  ATP + Glycerone <=> ADP + Glycerone phosphate (R01011, EC 2.7.1.29). Catalysed by triose/dihydroxyacetone kinase / FAD-AMP lyase (cyclizing): WJ16_19785.
  Links 1-Acylglycerol and Glycerol. 1-Acylglycerol + H2O <=> Glycerol + Fatty acid (R01351, EC 3.1.1.23). Catalysed by acylglycerol lipase: WJ16_04935.
  Links D-Glyceraldehyde and D-Glycerate. D-Glyceraldehyde + NAD+ + H2O <=> D-Glycerate + NADH + H+ (R01752, EC 1.2.1.3). Catalysed by aldehyde dehydrogenase (NAD+): WJ16_08955, WJ16_12450, WJ16_19400, WJ16_19460, WJ16_21300, WJ16_26300.
  Links Triacylglycerol and 1,2-Diacyl-sn-glycerol. Triacylglycerol + H2O <=> 1,2-Diacyl-sn-glycerol + Fatty acid (R02250, EC 3.1.1.3). Catalysed by triacylglycerol lipase: WJ16_06430, WJ16_23680.
  CDP-diacylglycerol <=> Phosphatidylserine. CDP-diacylglycerol + L-Serine <=> CMP + Phosphatidylserine (R01800, EC 2.7.8.8). Catalysed by CDP-diacylglycerol---serine O-phosphatidyltransferase: WJ16_11755.
  Phosphatidylserine <=> Phosphatidylethanolamine. Phosphatidylserine <=> Phosphatidylethanolamine + CO2 (R02055, EC 4.1.1.65). Catalysed by phosphatidylserine decarboxylase: WJ16_11760, WJ16_17075.
  Phosphatidate <=> CDP-diacylglycerol. CTP + Phosphatidate <=> Diphosphate + CDP-diacylglycerol (R01799, EC 2.7.7.41). Catalysed by phosphatidate cytidylyltransferase: WJ16_06615, WJ16_10340.
  Phosphatidate <=> 1-Acyl-sn-glycerol 3-phosphate. Phosphatidate + CoA <=> 1-Acyl-sn-glycerol 3-phosphate + Acyl-CoA (R02241, EC 2.3.1.51). Catalysed by 1-acyl-sn-glycerol-3-phosphate acyltransferase: WJ16_04000, WJ16_13875.
  Phosphatidylcholine <=> 1,2-Diacyl-sn-glycerol. Phosphatidylcholine + H2O <=> 1,2-Diacyl-sn-glycerol + Choline phosphate (R01312, EC 3.1.4.3). Catalysed by phospholipase C: WJ16_05500, WJ16_15010, WJ16_15975, WJ16_21115, WJ16_25730, WJ16_26810, WJ16_30670, WJ16_31955.
  1,2-Diacyl-sn-glycerol <=> Phosphatidate. ATP + 1,2-Diacyl-sn-glycerol <=> ADP + Phosphatidate (R02240, EC 2.7.1.107). Catalysed by diacylglycerol kinase (ATP): WJ16_11810.
  Phosphatidylethanolamine <=> 1,2-Diacyl-sn-glycerol. Phosphatidylethanolamine + H2O <=> 1,2-Diacyl-sn-glycerol + Ethanolamine phosphate (R02052, EC 3.1.4.3). Catalysed by phospholipase C: WJ16_05500, WJ16_15010, WJ16_15975, WJ16_21115, WJ16_25730, WJ16_26810, WJ16_30670, WJ16_31955.
  Phosphatidylethanolamine <=> Phosphatidyl-N-methylethanolamine. S-Adenosyl-L-methionine + Phosphatidylethanolamine <=> S-Adenosyl-L-homocysteine + Phosphatidyl-N-methylethanolamine (R02056, EC 2.1.1.17). Catalysed by phosphatidylethanolamine/phosphatidyl-N-methylethanolamine N-methyltransferase: WJ16_21020.
  Phosphatidyl-N-methylethanolamine <=> Phosphatidyl-N-dimethylethanolamine. S-Adenosyl-L-methionine + Phosphatidyl-N-methylethanolamine <=> S-Adenosyl-L-homocysteine + Phosphatidyl-N-dimethylethanolamine (R03424, EC 2.1.1.71). Catalysed by phosphatidylethanolamine/phosphatidyl-N-methylethanolamine N-methyltransferase: WJ16_21020.
  Phosphatidyl-N-dimethylethanolamine <=> Phosphatidylcholine. S-Adenosyl-L-methionine + Phosphatidyl-N-dimethylethanolamine <=> S-Adenosyl-L-homocysteine + Phosphatidylcholine (R01320, EC 2.1.1.71). Catalysed by phosphatidylethanolamine/phosphatidyl-N-methylethanolamine N-methyltransferase: WJ16_21020.
  ADP <=> ATP. ATP + NDP <=> ADP + Nucleoside triphosphate (R00331, EC 2.7.4.6). Catalysed by nucleoside-diphosphate kinase: WJ16_09305.
  L-Glutamate 5-semialdehyde <=> L-Glutamyl 5-phosphate. L-Glutamate 5-semialdehyde + Orthophosphate + NADP+ <=> L-Glutamyl 5-phosphate + NADPH + H+ (R03313, EC 1.2.1.41). Catalysed by glutamate-5-semialdehyde dehydrogenase: WJ16_02900.
  N-Acetyl-L-glutamate 5-semialdehyde <=> N-Acetyl-L-glutamate 5-phosphate. N-Acetyl-L-glutamate 5-semialdehyde + Orthophosphate + NADP+ <=> N-Acetyl-L-glutamate 5-phosphate + NADPH + H+ (R03443, EC 1.2.1.38). Catalysed by N-acetyl-gamma-glutamyl-phosphate reductase: WJ16_01160, WJ16_19890.
